One subsystem of AGORA2 Acinetobacter baumannii ABNIH22, a genome-scale metabolic model of Acinetobacter baumannii ABNIH22, version 2.01: 56 reactions and 34 genes.

- AMP + ATP <=> 2 ADP in the cytosol. Adenylate Kinase (EC 2.7.4.3), encoded by 1094486.3.2660_17.peg.
- AMP + triphosphate(5-) <=> ADP + Diphosphate in the cytosol. adenylate kinase (Inorganic triphosphate) (EC 2.7.4.3), encoded by ABNIH22_RS33620.
- AMP + GTP <=> ADP + GDP in the cytosol. Adentylate Kinase (GTP) (EC 2.7.4.10, 2.7.4.4), encoded by 1094486.3.2660_17.peg.
- ATP => 3,5-cyclic AMP(1-) + Diphosphate in the cytosol. Adenylate Cyclase (EC 4.6.1.1), encoded by (ABNIH22_RS30140 or ABNIH22_RS20875) or (ABNIH22_RS20875 or ABNIH22_RS30140).
- ADPribose + H2O => AMP + 2 H+ + alpha-D-Ribose 5-phosphate in the cytosol. ADPribose Diphosphatase (EC 3.6.1.13), encoded by ABNIH22_RS35970 or ABNIH22_RS25900.
- L-aspartate + GTP + IMP => N6-(1,2-Dicarboxyethyl)-AMP + GDP + 2 H+ + phosphate in the cytosol. Adenylosuccinate Synthase (EC 6.3.4.4), encoded by 1094486.3.2489.peg.
- P(1),P(4)-bis(5-adenosyl) tetraphosphate(4-) + H2O => 2 ADP + 2 H+ in the cytosol. Ap4A hydrolase (EC 3.6.1.41), encoded by ABNIH22_RS35105.
- H2O + adenosine 3,5-bismonophosphate(4-) => AMP + phosphate in the cytosol. 3, 5-Bisphosphate Nucleotidase (EC 3.1.3.7, 3.1.3.97), encoded by ABNIH22_RS30095.
- ATP + CMP <=> ADP + CDP in the cytosol. Cytidylate Kinase (CMP) (EC 2.7.4.14, 2.7.4.25), encoded by ABNIH22_RS28380.
- AMP + CTP <=> ADP + CDP in the cytosol. adenylate kinase (CTP), encoded by 1094486.3.2660_17.peg.
- ATP + CDP <=> ADP + CTP in the cytosol. Nucleoside-Diphosphate Kinase (ATP:CDP) (EC 2.7.4.6), encoded by ABNIH22_RS27470.
- CTP + H2O + H+ => Ammonium + UTP in the cytosol. dCTP deaminase (EC 3.5.4.13), encoded by ABNIH22_RS25580.
- ATP + Ammonium + UTP => ADP + CTP + 2 H+ + phosphate in the cytosol. CTP Synthase (NH3) (EC 6.3.4.2), encoded by ABNIH22_RS30695.
- ATP + UDP <=> ADP + UTP in the cytosol. Nucleoside-Diphosphate Kinase (ATP:UDP) (EC 2.7.4.6), encoded by 1094486.3.1411_16.peg.
- AMP + UTP <=> ADP + UDP in the cytosol. Uridine triphosphate:AMP phosphotransferase (EC 2.7.4.10), encoded by 1094486.3.2660_17.peg.
- CDP + Reduced thioredoxin => dCDP + H2O + Oxidized thioredoxin in the cytosol. Ribonucleoside-Diphosphate Reductase (CDP) (EC 1.17.4.1), encoded by (ABNIH22_RS25370 or ABNIH22_RS22480) or (ABNIH22_RS22485 or ABNIH22_RS25380).
- AMP + dCTP <=> ADP + dCDP in the cytosol. adenylate kinase (dCTP), encoded by 1094486.3.2660_17.peg.
- ATP + dCMP <=> ADP + dCDP in the cytosol. Cytidylate Kinase (dCMP) (EC 2.7.4.13, 2.7.4.14, 2.7.4.25), encoded by ABNIH22_RS28380.
- ATP + dCDP <=> ADP + dCTP in the cytosol. Nucleoside-Diphosphate Kinase (ATP:dCDP) (EC 2.7.4.6), encoded by ABNIH22_RS27470.
- dCTP + H2O + H+ => dUTP + Ammonium in the cytosol. dCTP deaminase (EC 3.5.4.13), encoded by ABNIH22_RS25580.
- AMP + dUTP <=> ADP + dUDP in the cytosol. adenylate kinase (dUTP), encoded by 1094486.3.2660_17.peg.
- ATP + dUDP <=> ADP + dUTP in the cytosol. Nucleoside-Diphosphate Kinase (ATP:dUDP) (EC 2.7.4.6), encoded by ABNIH22_RS27470.
- ATP + dGMP <=> ADP + dGDP in the cytosol. Deoxyguanylate Kinase (dGMP:ATP) (EC 2.7.4.12, 2.7.4.13, 2.7.4.8), encoded by ABNIH22_RS34420 or ABNIH22_RS22635.
- AMP + dGTP <=> ADP + dGDP in the cytosol. adenylate kinase (dGTP), encoded by 1094486.3.2660_17.peg.
- ATP + dGDP <=> ADP + dGTP in the cytosol. Nucleoside-Diphosphate Kinase (ATP:dGDP) (EC 2.7.4.6), encoded by ABNIH22_RS27470.
- Deoxyuridine + phosphate <=> 2-Deoxy-D-ribose 1-phosphate + uracil in the cytosol. Deoxyuridine Phosphorylase (EC 2.4.2.1, 2.4.2.2, 2.4.2.3, 2.4.2.4), encoded by ABNIH22_RS22950.
- H2O + Hypoxanthine + NAD+ => H+ + NADH + Xanthine in the cytosol. hypoxanthine dehydrogenase (EC 1.17.1.4), encoded by ABNIH22_RS32745 or ABNIH22_RS32750 or ABNIH22_RS32750.
- phosphate + xanthosine <=> alpha-D-Ribose 1-phosphate + Xanthine in the cytosol. Purine-Nucleoside Phosphorylase (Xanthosine) (EC 2.4.2.-, 2.4.2.1), encoded by ABNIH22_RS22950.
- Adenosine + phosphate <=> Adenine + alpha-D-Ribose 1-phosphate in the cytosol. Purine-Nucleoside Phosphorylase (Adenosine) (EC 2.4.2.1), encoded by ABNIH22_RS22950.
- H2O + IMP + NAD+ => H+ + NADH + Xanthosine 5-phosphate in the cytosol. IMP Dehydrogenase (EC 1.1.1.205), encoded by 1094486.3.1269_19.peg.
- ATP + L-glutamine + H2O + Xanthosine 5-phosphate => AMP + L-glutamate + GMP + 2 H+ + Diphosphate in the cytosol. GMP Synthase (EC 6.3.5.2), encoded by 1094486.3.809_17.peg.
- ATP + GMP <=> ADP + GDP in the cytosol. Guanylate Kinase (GMP:ATP) (EC 2.7.4.8), encoded by ABNIH22_RS34420 or ABNIH22_RS22635.
- dATP + GMP <=> dADP + GDP in the cytosol. guanylate kinase (GMPdATP) (EC 2.7.4.8), encoded by ABNIH22_RS34420 or ABNIH22_RS22635.
- AMP + dATP <=> ADP + dADP in the cytosol. adenylate kinase (dATP), encoded by 1094486.3.2660_17.peg.
- ATP + dADP <=> ADP + dATP in the cytosol. Nucleoside-Diphosphate Kinase (ATP:dADP) (EC 2.7.4.6), encoded by ABNIH22_RS27470.
- ATP + dAMP(2-) <=> ADP + dADP in the cytosol. ATP:AMP Phosphotransferase Ec:2.7.4.11, encoded by ABNIH22_RS33620.
- GMP + H2O => Guanosine + phosphate in the cytosol. 5-Nucleotidase (GMP) (EC 3.1.3.5), encoded by ABNIH22_RS32315.
- H2O + Xanthosine 5-phosphate => phosphate + xanthosine in the cytosol. 5-Nucleotidase (XMP) (EC 3.1.3.5), encoded by ABNIH22_RS32315.
- ATP + GDP <=> ADP + GTP in the cytosol. Nucleoside-Diphosphate Kinase (ATP:GDP) (EC 2.7.4.6), encoded by ABNIH22_RS27470.
- dAMP(2-) + H2O => 2-deoxyadenosine + phosphate in the cytosol. 5-Nucleotidase (dAMP) (EC 3.1.3.5, 3.1.3.89), encoded by ABNIH22_RS32315.
- 2-deoxyadenosine + H2O + H+ => Deoxyinosine + Ammonium in the cytosol. Deoxyadenosine Deaminase (EC 3.5.4.4), encoded by ABNIH22_RS32830 or ABNIH22_RS30525.
- AMP + H2O => Adenosine + phosphate in the cytosol. 5-Nucleotidase (AMP) (EC 3.1.3.5), encoded by ABNIH22_RS32315.
- dGMP + H2O => Deoxyguanosine + phosphate in the cytosol. 5-Nucleotidase (dGMP) (EC 3.1.3.5, 3.1.3.89), encoded by ABNIH22_RS32315.
- H2O + Guanosine 3,5-bis(diphosphate) => GDP + Diphosphate in the cytosol. guanosine-3,5-bis(diphosphate) 3-diphosphatase (EC 3.1.7.2), encoded by ABNIH22_RS34430 or ABNIH22_RS24770.
- ADP + Reduced thioredoxin => dADP + H2O + Oxidized thioredoxin in the cytosol. Ribonucleoside-Diphosphate Reductase (ADP) (EC 1.17.4.1), encoded by (ABNIH22_RS25370 or ABNIH22_RS22480) or (ABNIH22_RS22485 or ABNIH22_RS25380).
- GDP + Reduced thioredoxin => dGDP + H2O + Oxidized thioredoxin in the cytosol. Ribonucleoside-Diphosphate Reductase (GDP) (EC 1.17.4.1), encoded by (ABNIH22_RS25370 or ABNIH22_RS22480) or (ABNIH22_RS22485 or ABNIH22_RS25380).
- Reduced thioredoxin + UDP => dUDP + H2O + Oxidized thioredoxin in the cytosol. Ribonucleoside-Diphosphate Reductase (UDP) (EC 1.17.4.1), encoded by (ABNIH22_RS22480 or ABNIH22_RS25370) or (ABNIH22_RS25380 or ABNIH22_RS22485).
- ATP + H+ + sulfate => 5-adenylyl sulfate(2-) + Diphosphate in the cytosol. Sulfate Adenylyltransferase (EC 2.7.7.4), encoded by 1094486.3.131_9.peg or 1094486.3.132_10.peg.
- 5-adenylyl sulfate(2-) + ATP => ADP + H+ + Phosphoadenosine phosphosulfate in the cytosol. Adenylyl-Sulfate Kinase (EC 2.7.1.25), encoded by 1094486.3.131_9.peg.
- dUMP + 5,10-Methylenetetrahydrofolate => 7,8-Dihydrofolate + dTMP in the cytosol. Thymidylate Synthase (EC 2.1.1.45), encoded by 1094486.3.1316_20.peg.
- ATP + dTMP => ADP + dTDP in the cytosol. DTMP Kinase (EC 2.7.4.12, 2.7.4.13, 2.7.4.9), encoded by ABNIH22_RS20580.
- AMP + dTTP <=> ADP + dTDP in the cytosol. adenylate kinase (dTTP), encoded by 1094486.3.2660_17.peg.
- ATP + dTDP <=> ADP + dTTP in the cytosol. Nucleoside-Diphosphate Kinase (ATP:dTDP) (EC 2.7.4.6), encoded by ABNIH22_RS27470.
- ATP + UMP <=> ADP + UDP in the cytosol. UMP Kinase (EC 2.7.4.14, 2.7.4.22, 2.7.4.4), no gene assigned.
- Cytidine + ITP(3-) => CMP + H+ + IDP(3-) in the cytosol. ITPcytidine 5-phosphotransferase (EC 2.7.4.14), encoded by ABNIH22_RS28380.
- ATP + IDP(3-) <=> ADP + ITP(3-) in the cytosol. Nucleoside-Diphosphate Kinase (ATP:IDP) (EC 2.7.4.6), encoded by ABNIH22_RS27470.

Subsystem: Nucleotide interconversion